m9-EX_ac_e:3.33-deletion_CraContext_Model (extrevaro/e-merlin): Cell Envelope Biosynthesis
Organism: Escherichia coli str. K-12 substr. MG1655
83 reactions and 41 genes.
The model file names no subsystems; reactions are grouped by the subsystem or pathway that their identifiers have in BiGG, VMH, KEGG or MetaCyc, so a group may be only a fragment of its pathway.

1. 3-hydroxyacyl-[acyl-carrier-protein] dehydratase (n-C10:0) (3HAD100), EC 2.3.1.-, 2.3.1.85, 2.3.1.86
   (R)-3-Hydroxydecanoyl-[acyl-carrier protein] => H2O + Trans-Dec-2-enoyl-[acyl-carrier protein]  (cytosol)
   Genes: fabZ or fabA

2. Trans-2-decenoyl-ACP isomerase (T2DECAI)
   Trans-Dec-2-enoyl-[acyl-carrier protein] <=> Cis-dec-3-enoyl-[acyl-carrier protein] (n-C10:1)  (cytosol)
   Genes: fabA

3. 3-oxoacyl-[acyl-carrier-protein] synthase (n-C12:1) (3OAS121), EC 2.3.1.41
   Cis-dec-3-enoyl-[acyl-carrier protein] (n-C10:1) + Malonyl-[acyl-carrier protein] + H+ => Acyl carrier protein + 3-oxo-cis-dodec-5-enoyl-[acyl-carrier protein] + CO2  (cytosol)
   Genes: fabB

4. Acyl-[acyl-carrier-protein] synthetase (n-C14:0) (AACPS1), EC 6.2.1.20
   Acyl carrier protein + ATP C10H12N5O13P3 + Tetradecanoate (n-C14:0) => AMP C10H12N5O7P + Myristoyl-ACP (n-C14:0ACP) + Diphosphate  (cytosol)
   Genes: acpP and aas

5. 3-oxoacyl-[acyl-carrier-protein] synthase (n-C16:0) (3OAS160), EC 2.3.1.86
   Malonyl-[acyl-carrier protein] + H+ + Myristoyl-ACP (n-C14:0ACP) => Acyl carrier protein + 3-Oxohexadecanoyl-[acyl-carrier protein] + CO2  (cytosol)
   Genes: fabF or fabB

6. Acyl-[acyl-carrier-protein] synthetase  (n-C16:0) (AACPS3), EC 6.2.1.20
   Acyl carrier protein + ATP C10H12N5O13P3 + Hexadecanoate (n-C16:0) => AMP C10H12N5O7P + Palmitoyl-ACP (n-C16:0ACP) + Diphosphate  (cytosol)
   Genes: acpP and aas

7. 3-oxoacyl-[acyl-carrier-protein] synthase (n-C18:0) (3OAS180), EC 2.3.1.41
   Malonyl-[acyl-carrier protein] + H+ + Palmitoyl-ACP (n-C16:0ACP) => Acyl carrier protein + 3-Oxooctadecanoyl-[acyl-carrier protein] + CO2  (cytosol)
   Genes: fabF or fabB

8. Acyl-[acyl-carrier-protein] synthetase  (n-C16:1) (AACPS4)
   Acyl carrier protein + ATP C10H12N5O13P3 + Hexadecenoate (n-C16:1) => AMP C10H12N5O7P + Cis-hexadec-9-enoyl-[acyl-carrier protein] (n-C16:1) + Diphosphate  (cytosol)
   Genes: acpP and aas

9. Fatty-acyl-ACP hydrolase (FA161ACPHi), EC 3.1.2.14
   H2O + Cis-hexadec-9-enoyl-[acyl-carrier protein] (n-C16:1) => Acyl carrier protein + H+ + Hexadecenoate (n-C16:1)  (cytosol)
   Genes: acpH

10. Acyl-[acyl-carrier-protein] synthetase  (n-C18:1) (AACPS5)
   Acyl carrier protein + ATP C10H12N5O13P3 + Octadecenoate (n-C18:1) => AMP C10H12N5O7P + Cis-octadec-11-enoyl-[acyl-carrier protein] (n-C18:1) + Diphosphate  (cytosol)
   Genes: acpP and aas

11. Acyl-[acyl-carrier-protein] synthetase  (n-C12:0) (AACPS7), EC 6.2.1.
   Acyl carrier protein + ATP C10H12N5O13P3 + Dodecanoate (n-C12:0) => AMP C10H12N5O7P + Dodecanoyl-ACP (n-C12:0ACP) + Diphosphate  (cytosol)
   Genes: acpP and aas

12. 3-oxoacyl-[acyl-carrier-protein] synthase (n-C14:0) (3OAS140), EC 2.3.1.86
   Dodecanoyl-ACP (n-C12:0ACP) + Malonyl-[acyl-carrier protein] + H+ => Acyl carrier protein + 3-Oxotetradecanoyl-[acyl-carrier protein] + CO2  (cytosol)
   Genes: fabF or fabB

13. 3-oxoacyl-[acyl-carrier-protein] reductase (n-C14:0) (3OAR140), EC 1.1.1.100, 2.3.1.-, 2.3.1.85
   3-Oxotetradecanoyl-[acyl-carrier protein] + H+ + NADPH <=> (R)-3-Hydroxytetradecanoyl-[acyl-carrier protein] + NADP+  (cytosol)
   Genes: fabG

14. 3-hydroxyacyl-[acyl-carrier-protein] dehydratase (n-C14:0) (3HAD140), EC 2.3.1.-, 2.3.1.85, 2.3.1.86
   (R)-3-Hydroxytetradecanoyl-[acyl-carrier protein] => H2O + Trans-Tetradec-2-enoyl-[acyl-carrier protein]  (cytosol)
   Genes: fabZ or fabA

15. Fatty-acyl-ACP hydrolase (FA120ACPHi), EC 3.1.2.21
   Dodecanoyl-ACP (n-C12:0ACP) + H2O => Acyl carrier protein + Dodecanoate (n-C12:0) + H+  (cytosol)
   Genes: acpH

16. Fatty-acyl-ACP hydrolase (FA160ACPHi), EC 3.1.2.14
   H2O + Palmitoyl-ACP (n-C16:0ACP) => Acyl carrier protein + H+ + Hexadecanoate (n-C16:0)  (cytosol)
   Genes: acpH

17. Fatty-acyl-ACP hydrolase (FA140ACPHi), EC 3.1.2.14
   H2O + Myristoyl-ACP (n-C14:0ACP) => Acyl carrier protein + H+ + Tetradecanoate (n-C14:0)  (cytosol)
   Genes: acpH

18. 3-hydroxyacyl-[acyl-carrier-protein] dehydratase (n-C12:0) (3HAD120), EC 2.3.1.-, 2.3.1.85, 2.3.1.86
   (R)-3-Hydroxydodecanoyl-[acyl-carrier protein] => H2O + Trans-Dodec-2-enoyl-[acyl-carrier protein]  (cytosol)
   Genes: fabZ or fabA

19. 3-hydroxyacyl-[acyl-carrier-protein] dehydratase (n-C12:1) (3HAD121), EC 4.2.1.61
   (R)-3-hydroxy-cis-dodec-5-enoyl-[acyl-carrier protein] => H2O + Trans-3-cis-5-dodecenoyl-[acyl-carrier protein]  (cytosol)
   Genes: fabZ or fabA

20. 3-hydroxyacyl-[acyl-carrier-protein] dehydratase (n-C14:1) (3HAD141), EC 4.2.1.61
   (R)-3-hydroxy-cis-myristol-7-eoyl-[acyl-carrier protein] => H2O + Trans-3-cis-7-myristoleoyl-[acyl-carrier protein]  (cytosol)
   Genes: fabZ or fabA

21. 3-hydroxyacyl-[acyl-carrier-protein] dehydratase (n-C16:0) (3HAD160), EC 2.3.1.-, 2.3.1.85, 2.3.1.86
   R-3-hydroxypalmitoyl-[acyl-carrier protein] => H2O + Trans-Hexadec-2-enoyl-[acyl-carrier protein]  (cytosol)
   Genes: fabZ or fabA

22. 3-hydroxyacyl-[acyl-carrier-protein] dehydratase (n-C16:1) (3HAD161), EC 4.2.1.61
   (R)-3-hydroxy-cis-palm-9-eoyl-[acyl-carrier protein] => H2O + Trans-3-cis-9-palmitoleoyl-[acyl-carrier protein]  (cytosol)
   Genes: fabZ or fabA

23. 3-hydroxyacyl-[acyl-carrier-protein] dehydratase (n-C18:0) (3HAD180), EC 2.3.1.-, 4.2.1.-, 4.2.1.61
   (R)-3-Hydroxyoctadecanoyl-[acyl-carrier protein] => H2O + Trans-octadec-2-enoyl-[acyl-carrier protein]  (cytosol)
   Genes: fabZ or fabA

24. 3-hydroxyacyl-[acyl-carrier-protein] dehydratase (n-C18:1) (3HAD181), EC 4.2.1.61
   (R)-3-hydroxy-cis-vacc-11-enoyl-[acyl-carrier protein] => H2O + Trans-3-cis-11-vacceoyl-[acyl-carrier protein]  (cytosol)
   Genes: fabZ or fabA

25. 3-hydroxyacyl-[acyl-carrier-protein] dehydratase (n-C4:0) (3HAD40), EC 4.2.1.58
   (3R)-3-Hydroxyacyl-[acyl-carrier protein] => But-2-enoyl-[acyl-carrier protein] + H2O  (cytosol)
   Genes: fabZ or fabA

26. 3-hydroxyacyl-[acyl-carrier-protein] dehydratase (n-C6:0) (3HAD60), EC 2.3.1.-, 2.3.1.85, 2.3.1.86
   (R)-3-Hydroxyhexanoyl-[acyl-carrier protein] => H2O + Trans-Hex-2-enoyl-[acyl-carrier protein]  (cytosol)
   Genes: fabZ or fabA

27. 3-hydroxyacyl-[acyl-carrier-protein] dehydratase (n-C8:0) (3HAD80), EC 2.3.1.-, 2.3.1.85, 2.3.1.86
   (R)-3-Hydroxyoctanoyl-[acyl-carrier protein] => H2O + Trans-Oct-2-enoyl-[acyl-carrier protein]  (cytosol)
   Genes: fabZ or fabA

28. 3-oxoacyl-[acyl-carrier-protein] synthase (n-C10:0) (3OAS100), EC 2.3.1.86
   Malonyl-[acyl-carrier protein] + H+ + Octanoyl-ACP (n-C8:0ACP) => Acyl carrier protein + 3-Oxodecanoyl-[acyl-carrier protein] + CO2  (cytosol)
   Genes: fabF or fabB

29. 3-oxoacyl-[acyl-carrier-protein] synthase (n-C12:0) (3OAS120), EC 2.3.1.86
   Decanoyl-ACP (n-C10:0ACP) + Malonyl-[acyl-carrier protein] + H+ => Acyl carrier protein + 3-Oxododecanoyl-[acyl-carrier protein] + CO2  (cytosol)
   Genes: fabF or fabB

30. 3-oxoacyl-[acyl-carrier-protein] synthase (n-C14:1) (3OAS141), EC 2.3.1.41
   Cis-dodec-5-enoyl-[acyl-carrier protein] (n-C12:1) + Malonyl-[acyl-carrier protein] + H+ => Acyl carrier protein + 3-oxo-cis-myristol-7-eoyl-[acyl-carrier protein] + CO2  (cytosol)
   Genes: fabB

31. 3-oxoacyl-[acyl-carrier-protein] synthase (n-C16:1) (3OAS161), EC 2.3.1.41
   Malonyl-[acyl-carrier protein] + H+ + Cis-tetradec-7-enoyl-[acyl-carrier protein] (n-C14:1) => Acyl carrier protein + 3-oxo-cis-palm-9-eoyl-[acyl-carrier protein] + CO2  (cytosol)
   Genes: fabB

32. 3-oxoacyl-[acyl-carrier-protein] synthase (n-C6:0) (3OAS60), EC 2.3.1.86
   Butyryl-ACP (n-C4:0ACP) + Malonyl-[acyl-carrier protein] + H+ => Acyl carrier protein + 3-Oxohexanoyl-[acyl-carrier protein] + CO2  (cytosol)
   Genes: fabF or fabB

33. 3-oxoacyl-[acyl-carrier-protein] synthase (n-C8:0) (3OAS80), EC 2.3.1.86
   Malonyl-[acyl-carrier protein] + H+ + Hexanoyl-ACP (n-C6:0ACP) => Acyl carrier protein + 3-Oxooctanoyl-[acyl-carrier protein] + CO2  (cytosol)
   Genes: fabF or fabB

34. D-alanine-D-alanine ligase (reversible) (ALAALAr), EC 6.3.2.4
   2 D-Alanine + ATP C10H12N5O13P3 <=> ADP C10H12N5O10P2 + D-Alanyl-D-alanine + H+ + Phosphate  (cytosol)
   Genes: ddlB or ddlA

35. UDP-N-acetylmuramoyl-L-alanyl-D-glutamyl-meso-2,6-diaminopimeloyl-D-alanyl-D-alanine synthetase (UGMDDS), EC 6.3.2.10
   D-Alanyl-D-alanine + ATP C10H12N5O13P3 + UDP-N-acetylmuramoyl-L-alanyl-D-gamma-glutamyl-meso-2,6-diaminopimelate => ADP C10H12N5O10P2 + H+ + Phosphate + UDP-N-acetylmuramoyl-L-alanyl-D-glutamyl-meso-2,6-diaminopimeloyl-D-alanyl-D-alanine  (cytosol)
   Genes: murF

36. Phospho-N-acetylmuramoyl-pentapeptide-transferase (meso-2,6-diaminopimelate) (PAPPT3), EC 2.7.8.13
   Undecaprenyl phosphate + UDP-N-acetylmuramoyl-L-alanyl-D-glutamyl-meso-2,6-diaminopimeloyl-D-alanyl-D-alanine => Undecaprenyl-diphospho-N-acetylmuramoyl-L-alanyl-D-glutamyl-meso-2,6-diaminopimeloyl-D-alanyl-D-alanine + UMP C9H11N2O9P  (cytosol)
   Genes: mraY

37. UDP-N-acetylglucosamine-N-acetylmuramyl-(pentapeptide)pyrophosphoryl-undecaprenol N-acetylglucosamine transferase (UAGPT3), EC 2.4.1.227
   UDP-N-acetyl-D-glucosamine + Undecaprenyl-diphospho-N-acetylmuramoyl-L-alanyl-D-glutamyl-meso-2,6-diaminopimeloyl-D-alanyl-D-alanine => H+ + Undecaprenyl-diphospho-N-acetylmuramoyl-(N-acetylglucosamine)-L-ala-D-glu-meso-2,6-diaminopimeloyl-D-ala-D-ala + UDP C9H11N2O12P2  (cytosol)
   Genes: murG

38. Ethanolamine ammonia-lyase (ETHAAL), EC 4.3.1.7
   Ethanolamine => Acetaldehyde + Ammonium  (cytosol)
   Genes: eutC and eutB

39. Fatty-acyl-ACP hydrolase (FA100ACPHi), EC 3.1.2.21
   Decanoyl-ACP (n-C10:0ACP) + H2O => Acyl carrier protein + Decanoate (n-C10:0) + H+  (cytosol)
   Genes: acpH

40. Fatty-acyl-ACP hydrolase (FA141ACPHi), EC 3.1.2.14
   H2O + Cis-tetradec-7-enoyl-[acyl-carrier protein] (n-C14:1) => Acyl carrier protein + H+ + Tetradecenoate (n-C14:1)  (cytosol)
   Genes: acpH

41. Fatty-acyl-ACP hydrolase (FA80ACPHi), EC 3.1.2.21
   H2O + Octanoyl-ACP (n-C8:0ACP) => Acyl carrier protein + Octanoate (n-C8:0) + H+  (cytosol)
   Genes: acpH

42. Glucosamine-1-phosphate N-acetyltransferase (G1PACT), EC 2.3.1.157, 2.3.1.4
   Acetyl-CoA + D-Glucosamine 1-phosphate => N-Acetyl-D-glucosamine 1-phosphate + CoA + H+  (cytosol)
   Genes: glmU

43. UDP-N-acetylglucosamine diphosphorylase (UAGDP), EC 2.7.7.23
   N-Acetyl-D-glucosamine 1-phosphate + H+ + UTP C9H11N2O15P3 => Diphosphate + UDP-N-acetyl-D-glucosamine  (cytosol)
   Genes: glmU

44. UDP-N-acetylglucosamine 1-carboxyvinyltransferase (UAGCVT), EC 2.5.1.7
   Phosphoenolpyruvate + UDP-N-acetyl-D-glucosamine => Phosphate + UDP-N-acetyl-3-O-(1-carboxyvinyl)-D-glucosamine  (cytosol)
   Genes: murA

45. UDP-N-acetylenolpyruvoylglucosamine reductase (UAPGR), EC 1.3.1.98
   H+ + NADPH + UDP-N-acetyl-3-O-(1-carboxyvinyl)-D-glucosamine => NADP+ + UDP-N-acetylmuramate  (cytosol)
   Genes: murB

46. UDP-N-acetylmuramoyl-L-alanine synthetase (UAMAS), EC 6.3.2.8
   L-Alanine + ATP C10H12N5O13P3 + UDP-N-acetylmuramate => ADP C10H12N5O10P2 + H+ + Phosphate + UDP-N-acetylmuramoyl-L-alanine  (cytosol)
   Genes: murC

47. UDP-N-acetylmuramoyl-L-alanyl-D-glutamate synthetase (UAMAGS), EC 6.3.2.9
   ATP C10H12N5O13P3 + D-Glutamate + UDP-N-acetylmuramoyl-L-alanine => ADP C10H12N5O10P2 + H+ + Phosphate + UDP-N-acetylmuramoyl-L-alanyl-D-glutamate  (cytosol)
   Genes: murD

48. UDP-N-acetylmuramoyl-L-alanyl-D-glutamyl-meso-2,6-diaminopimelate synthetase (UAAGDS), EC 6.3.2.13
   Meso-2,6-Diaminoheptanedioate + ATP C10H12N5O13P3 + UDP-N-acetylmuramoyl-L-alanyl-D-glutamate => ADP C10H12N5O10P2 + H+ + Phosphate + UDP-N-acetylmuramoyl-L-alanyl-D-gamma-glutamyl-meso-2,6-diaminopimelate  (cytosol)
   Genes: murE

49. Fatty-acid-CoA ligase (decanoate transport via vectoral Co-A coupling) (FACOAL100t2pp)
   ATP C10H12N5O13P3 [cytosol] + CoA [cytosol] + Decanoate (n-C10:0) [periplasm] + H+ [periplasm] => AMP C10H12N5O7P [cytosol] + Decanoyl-CoA (n-C10:0CoA) [cytosol] + H+ [cytosol] + Diphosphate [cytosol]
   Genes: fadK or fadD

50. Fatty-acid-CoA thioesterase (decanoate) (FACOAE100), EC 3.1.2.2
   Decanoyl-CoA (n-C10:0CoA) + H2O => Decanoate (n-C10:0) + CoA + H+  (cytosol)
   Genes: tesB

51. Fatty-acid-CoA ligase (dodecanoate transport via vectoral Co-A coupling) (FACOAL120t2pp)
   ATP C10H12N5O13P3 [cytosol] + CoA [cytosol] + Dodecanoate (n-C12:0) [periplasm] + H+ [periplasm] => AMP C10H12N5O7P [cytosol] + Dodecanoyl-CoA (n-C12:0CoA) [cytosol] + H+ [cytosol] + Diphosphate [cytosol]
   Genes: fadK or fadD

52. Fatty-acid-CoA thioesterase (dodecanoate) (FACOAE120), EC 3.1.2.2
   Dodecanoyl-CoA (n-C12:0CoA) + H2O => Dodecanoate (n-C12:0) + CoA + H+  (cytosol)
   Genes: tesB

53. Fatty-acid-CoA ligase (tetradecanoate transport via vectoral Co-A coupling) (FACOAL140t2pp)
   ATP C10H12N5O13P3 [cytosol] + CoA [cytosol] + H+ [periplasm] + Tetradecanoate (n-C14:0) [periplasm] => AMP C10H12N5O7P [cytosol] + H+ [cytosol] + Diphosphate [cytosol] + Tetradecanoyl-CoA (n-C14:0CoA) [cytosol]
   Genes: fadK or fadD

54. Fatty-acid-CoA thioesterase (tetradecanoate) (FACOAE140), EC 3.1.2.2
   H2O + Tetradecanoyl-CoA (n-C14:0CoA) => CoA + H+ + Tetradecanoate (n-C14:0)  (cytosol)
   Genes: tesB

55. Glucose-1-phosphate thymidylyltransferase (G1PTT), EC 2.7.7.24
   D-Glucose 1-phosphate + DTTP C10H13N2O14P3 + H+ => DTDPglucose + Diphosphate  (cytosol)
   Genes: rfbA or rffH

56. DTDPglucose 4,6-dehydratase (TDPGDH), EC 4.2.1.46
   DTDPglucose => DTDP-4-dehydro-6-deoxy-D-glucose + H2O  (cytosol)
   Genes: rfbB or rffG

57. DTDP-4-dehydrorhamnose 3,5-epimerase (TDPDRE), EC 5.1.3.13
   DTDP-4-dehydro-6-deoxy-D-glucose => DTDP-4-dehydro-6-deoxy-L-mannose  (cytosol)
   Genes: rfbC

58. DTDP-4-dehydrorhamnose reductase (TDPDRR), EC 1.1.1.133
   DTDP-4-dehydro-6-deoxy-L-mannose + H+ + NADPH => DTDP-L-rhamnose + NADP+  (cytosol)
   Genes: rfbD

59. Fatty-acid-CoA ligase (tetradecenoate transport via vectoral Co-A coupling) (FACOAL141t2pp)
   ATP C10H12N5O13P3 [cytosol] + CoA [cytosol] + H+ [periplasm] + Tetradecenoate (n-C14:1) [periplasm] => AMP C10H12N5O7P [cytosol] + H+ [cytosol] + Diphosphate [cytosol] + Tetradecenoyl-CoA (n-C14:1CoA) [cytosol]
   Genes: fadK or fadD

60. Fatty-acid-CoA thioesterase (tetradecenoate) (FACOAE141)
   H2O + Tetradecenoyl-CoA (n-C14:1CoA) => CoA + H+ + Tetradecenoate (n-C14:1)  (cytosol)
   Genes: tesB

61. Fatty-acid-CoA ligase (hexadecanoate transport via vectoral Co-A coupling) (FACOAL160t2pp)
   ATP C10H12N5O13P3 [cytosol] + CoA [cytosol] + H+ [periplasm] + Hexadecanoate (n-C16:0) [periplasm] => AMP C10H12N5O7P [cytosol] + H+ [cytosol] + Palmitoyl-CoA (n-C16:0CoA) [cytosol] + Diphosphate [cytosol]
   Genes: fadK or fadD

62. Fatty-acid-CoA thioesterase (hexadecanoate) (FACOAE160), EC 3.1.2.2, 3.1.2.22
   H2O + Palmitoyl-CoA (n-C16:0CoA) => CoA + H+ + Hexadecanoate (n-C16:0)  (cytosol)
   Genes: tesB

63. Fatty-acid-CoA ligase (hexadecenoate transport via vectoral Co-A coupling) (FACOAL161t2pp)
   ATP C10H12N5O13P3 [cytosol] + CoA [cytosol] + H+ [periplasm] + Hexadecenoate (n-C16:1) [periplasm] => AMP C10H12N5O7P [cytosol] + H+ [cytosol] + Hexadecenoyl-CoA (n-C16:1CoA) [cytosol] + Diphosphate [cytosol]
   Genes: fadK or fadD

64. Fatty-acid-CoA thioesterase (hexadecenoate) (FACOAE161)
   H2O + Hexadecenoyl-CoA (n-C16:1CoA) => CoA + H+ + Hexadecenoate (n-C16:1)  (cytosol)
   Genes: tesB

65. Fatty-acid-CoA ligase (octadecanoate transport via vectoral Co-A coupling) (FACOAL180t2pp)
   ATP C10H12N5O13P3 [cytosol] + CoA [cytosol] + H+ [periplasm] + Octadecanoate (n-C18:0) [periplasm] => AMP C10H12N5O7P [cytosol] + H+ [cytosol] + Diphosphate [cytosol] + Stearoyl-CoA (n-C18:0CoA) [cytosol]
   Genes: fadK or fadD

66. Fatty-acid-CoA thioesterase (octadecanoate) (FACOAE180), EC 3.1.2.2
   H2O + Stearoyl-CoA (n-C18:0CoA) => CoA + H+ + Octadecanoate (n-C18:0)  (cytosol)
   Genes: tesB

67. Fatty-acid-CoA ligase (octadecenoate transport via vectoral Co-A coupling) (FACOAL181t2pp)
   ATP C10H12N5O13P3 [cytosol] + CoA [cytosol] + H+ [periplasm] + Octadecenoate (n-C18:1) [periplasm] => AMP C10H12N5O7P [cytosol] + Octadecenoyl-CoA (n-C18:1CoA) [cytosol] + H+ [cytosol] + Diphosphate [cytosol]
   Genes: fadK or fadD

68. Fatty-acid-CoA thioesterase (octadecenoate) (FACOAE181)
   Octadecenoyl-CoA (n-C18:1CoA) + H2O => CoA + Octadecenoate (n-C18:1) + H+  (cytosol)
   Genes: tesB

69. Fatty-acid-CoA ligase (hexanoate transport via vectoral Co-A coupling) (FACOAL60t2pp)
   ATP C10H12N5O13P3 [cytosol] + CoA [cytosol] + H+ [periplasm] + Hexanoate (n-C6:0) [periplasm] => AMP C10H12N5O7P [cytosol] + H+ [cytosol] + Hexanoyl-CoA (n-C6:0CoA) [cytosol] + Diphosphate [cytosol]
   Genes: fadK or fadD

70. Fatty-acid-CoA thioesterase (hexanoate) (FACOAE60)
   H2O + Hexanoyl-CoA (n-C6:0CoA) => CoA + H+ + Hexanoate (n-C6:0)  (cytosol)
   Genes: tesB

71. Fatty-acid-CoA ligase (octanoate transport via vectoral Co-A coupling) (FACOAL80t2pp)
   ATP C10H12N5O13P3 [cytosol] + CoA [cytosol] + H+ [periplasm] + Octanoate (n-C8:0) [periplasm] => AMP C10H12N5O7P [cytosol] + H+ [cytosol] + Octanoyl-CoA (n-C8:0CoA) [cytosol] + Diphosphate [cytosol]
   Genes: fadK or fadD

72. Fatty-acid-CoA thioesterase (octanoate) (FACOAE80)
   H2O + Octanoyl-CoA (n-C8:0CoA) => CoA + Octanoate (n-C8:0) + H+  (cytosol)
   Genes: tesB

73. UTP-glucose-1-phosphate uridylyltransferase (irreversible) (GALUi), EC 2.7.7.64, 2.7.7.9
   D-Glucose 1-phosphate + H+ + UTP C9H11N2O15P3 => Diphosphate + UDPglucose  (cytosol)
   Genes: galU

74. Glutamate racemase (GLUR), EC 5.1.1.3
   D-Glutamate <=> L-Glutamate  (cytosol)
   Genes: murI

75. Glutamine-fructose-6-phosphate transaminase (GF6PTA), EC 2.6.1.16
   D-Fructose 6-phosphate + L-Glutamine => D-Glucosamine 6-phosphate + L-Glutamate  (cytosol)
   Genes: glmS

76. Phosphoglucosamine mutase (PGAMT), EC 5.4.2.10
   D-Glucosamine 1-phosphate <=> D-Glucosamine 6-phosphate  (cytosol)
   Genes: glmM

77. Mannose-1-phosphate guanylyltransferase (GDP) (MAN1PT2), EC 2.7.7.22
   GDP C10H12N5O11P2 + H+ + D-Mannose 1-phosphate => GDP-D-mannose + Phosphate  (cytosol)
   Genes: cpsB

78. GDP-D-mannose dehydratase (GMAND), EC 4.2.1.47
   GDP-D-mannose => GDP-4-dehydro-6-deoxy-D-mannose + H2O  (cytosol)
   Genes: gmd

79. GDP-4-dehydro-6-deoxy-D-mannose epimerase (GDMANE), EC 5
   GDP-4-dehydro-6-deoxy-D-mannose => GDP-4-oxo-L-fucose  (cytosol)
   Genes: fcl

80. GDP-4-oxo-L-fucose reductase (GOFUCR), EC 1.1.1.271
   GDP-4-oxo-L-fucose + H+ + NADPH => GDP-L-fucose + NADP+  (cytosol)
   Genes: fcl

81. Undecaprenyl-diphosphatase (UDCPDP)
   H2O + Undecaprenyl diphosphate => H+ + Phosphate + Undecaprenyl phosphate  (cytosol)
   Genes: ybjG or pgpB or bacA

82. Undecaprenyl-diphosphatase (periplasm) (UDCPDPpp)
   H2O + Undecaprenyl diphosphate => H+ + Phosphate + Undecaprenyl phosphate  (periplasm)
   Genes: ybjG or pgpB or bacA

83. UDPgalactopyranose mutase (UDPGALM), EC 5.4.99.9
   UDPgalactose => UDP-D-galacto-1,4-furanose  (cytosol)
   Genes: glf

Genes: fabZ, fabA, acpP, aas, fabG, fabF, fabB, ddlB, ddlA, eutC, eutB, acpH, tesB, glmU, fadK, fadD, rfbA, rffH, galU, murI, fcl, glmS, gmd, cpsB, mraY, glmM, rfbC, rfbD, rfbB, rffG, murE, murA, murG, murD, murC, murB, ybjG, pgpB, bacA, glf, murF